Arginine and proline metabolism in Pediococcus damnosus
Subsystem of KBase model GCF_001611135.1, a genome-scale metabolic model of Pediococcus damnosus. It holds 10 reactions and 4 genes.
The model file names no subsystems; reactions are grouped by the subsystem or pathway that their identifiers have in BiGG, VMH, KEGG or MetaCyc, so a group may be only a fragment of its pathway.

- ATP + L-Glutamate <=> ADP + L-Glutamyl 5-phosphate in the cytosol. ATP:L-glutamate 5-phosphotransferase (EC 2.7.2.11), encoded by ADU72_RS02350.
- NADPH + H+ + L-Glutamyl 5-phosphate => NADP + Phosphate + L-Glutamate5-semialdehyde in the cytosol. L-glutamate-5-semialdehyde:NADP+ 5-oxidoreductase (phosphorylating) (EC 1.2.1.41), no gene assigned.
- L-Glutamate5-semialdehyde => H2O + H+ + 1-Pyrroline-5-carboxylate in the cytosol. L-glutamate 5-semialdehyde dehydratase (spontaneous), no gene assigned.
- NADP + L-Proline <=> NADPH + 2 H+ + 1-Pyrroline-5-carboxylate in the cytosol. L-Proline:NADP+ 5-oxidoreductase (EC 1.5.1.2), encoded by ADU72_RS06795.
- NAD + L-Proline <=> NADH + 2 H+ + 1-Pyrroline-5-carboxylate in the cytosol. L-Proline:NAD+ 5-oxidoreductase (EC 1.5.1.2), encoded by ADU72_RS06795.
- L-Glutamate + L-Glutamate5-semialdehyde => 2-Oxoglutarate + Ornithine in the cytosol. L-Ornithine:2-oxo-acid aminotransferase (EC 2.6.1.13), no gene assigned.
- H2O + N-Acetylornithine <=> Acetate + Ornithine in the cytosol. N2-Acetyl-L-ornithine amidohydrolase (EC 3.5.1.14, 3.5.1.16), encoded by ADU72_RS05565.
- L-Arginine + Succinyl-CoA => CoA + H+ + N2-Succinyl-L-arginine in the cytosol. succinyl-CoA:L-arginine N2-succinyltransferase (EC 2.3.1.109), encoded by ADU72_RS00010.
- NADH + 2 H+ + GABA => H2O + NAD + 4-Aminobutanal in the cytosol. 4-aminobutanal:NAD+ 1-oxidoreductase (EC 1.2.1.-, 1.2.1.19, 1.2.1.3), no gene assigned.
- NH3 + H2O2 + 4-Aminobutanal => H2O + O2 + Putrescine in the cytosol. Putrescine:oxygen oxidoreductase (deaminating) (EC 1.4.3.10, 1.4.3.22), no gene assigned.